Respiratory chain in an organism or community that the file does not name
Subsystem of SRR9220135.asm1 (Gibbons-Lab/2021_microbiome_course_data), a genome-scale metabolic model of an organism or community that the file does not name. It holds 3 reactions and 11 genes.
The model file names no subsystems; reactions are grouped by the subsystem or pathway that their identifiers have in BiGG, VMH, KEGG or MetaCyc, so a group may be only a fragment of its pathway.

- Hydrogen [extracellular space] + 2 H+ [cytosol] + Menaquinone 6 [cytosol] → 2 H+ [extracellular space] + Menaquinol 6 [cytosol]. HYDA1, encoded by k141_245_152 and k141_245_154 and k141_245_155. MetaNetX MNXR100758.
- H+ + Menaquinone 6 + NADPH → Menaquinol 6 + NADP+ in the cytosol. NADPHQR, encoded by k141_48_54. MetaNetX MNXR101890.
- 3 H+ [cytosol] + Menaquinone 6 [cytosol] + NADPH [cytosol] → 2 H+ [extracellular space] + Menaquinol 6 [cytosol] + NADP+ [cytosol]. NDH 1, encoded by k141_106_100 and k141_106_88 and k141_106_89 and k141_106_90 and k141_106_94 and k141_106_98 and k141_106_99. MetaNetX MNXR101927.